Pathway: Glycine, serine and threonine metabolism - Pseudomonas sp. VLB120
KEGG pathway psv00260
Organism: Pseudomonas sp. VLB120 (Prokaryotes > Bacteria > other Gammaproteobacteria > Pseudomonas)
Projected from a reference pathway through KEGG orthologs, so not all of it need apply to this organism.
Only part of this genome's gene assignments is listed here.
Class: Metabolism > Amino acid metabolism

[Betaine degradation, bacteria, betaine => pyruvate (module M00975, complete in this genome)]
1. Betaine => N,N-Dimethylglycine. Betaine + NADH + H+ + Oxygen <=> N,N-Dimethylglycine + NAD+ + Formaldehyde + H2O (R13016, EC 1.14.13.251). Catalysed by glycine betaine monooxygenase A: PVLB_23705; glycine betaine monooxygenase B: PVLB_23700.
2. N,N-Dimethylglycine => Sarcosine. N,N-Dimethylglycine + 2 Oxidized ferredoxin + H2O <=> Sarcosine + Formaldehyde + 2 Reduced ferredoxin + 2 H+ (R13028, EC 1.5.7.3). Catalysed by N,N-dimethylglycine/sarcosine dehydrogenase: PVLB_23735.
3. Sarcosine => Glycine. Sarcosine + H2O + Oxygen <=> Glycine + Formaldehyde + Hydrogen peroxide (R00610, EC 1.5.3.1). Catalysed by sarcosine oxidase, subunit alpha: PVLB_15370, PVLB_23650; sarcosine oxidase, subunit beta: PVLB_15360, PVLB_23660; sarcosine oxidase, subunit delta: PVLB_15365, PVLB_23655; sarcosine oxidase, subunit gamma: PVLB_15375, PVLB_23645. Alternatively: Sarcosine + Tetrahydrofolate + Oxygen <=> Glycine + 5,10-Methylenetetrahydrofolate + Hydrogen peroxide (R12967, EC 1.5.3.24). Catalysed by sarcosine oxidase, subunit alpha: PVLB_15370, PVLB_23650; sarcosine oxidase, subunit beta: PVLB_15360, PVLB_23660; sarcosine oxidase, subunit delta: PVLB_15365, PVLB_23655; sarcosine oxidase, subunit gamma: PVLB_15375, PVLB_23645. Alternatively: Sarcosine + 2 Oxidized ferredoxin + H2O <=> Glycine + Formaldehyde + 2 Reduced ferredoxin + 2 H+ (R13029, EC 1.5.7.3). Catalysed by N,N-dimethylglycine/sarcosine dehydrogenase: PVLB_23735.
4. Glycine <=> L-Serine. 5,10-Methylenetetrahydrofolate + Glycine + H2O <=> Tetrahydrofolate + L-Serine (R00945, EC 2.1.2.1). Catalysed by glycine hydroxymethyltransferase: glyA (PVLB_21715), PVLB_23665.
5. L-Serine => Pyruvate. L-Serine <=> Pyruvate + Ammonia (R00220, EC 4.3.1.17, 4.3.1.19). Catalysed by L-serine dehydratase: PVLB_12125, PVLB_20195, PVLB_23790; threonine dehydratase: PVLB_01320, PVLB_02405, PVLB_11995, PVLB_18165; L-serine/L-threonine ammonia-lyase: PVLB_10895.

[Threonine biosynthesis, aspartate => homoserine => threonine (module M00018, complete in this genome)]
1. L-Aspartate => 4-Phospho-L-aspartate. ATP + L-Aspartate <=> ADP + 4-Phospho-L-aspartate (R00480, EC 2.7.2.4). Catalysed by aspartate kinase: PVLB_17505.
2. 4-Phospho-L-aspartate => L-Aspartate 4-semialdehyde. L-Aspartate 4-semialdehyde + Orthophosphate + NADP+ <=> 4-Phospho-L-aspartate + NADPH + H+ (R02291, EC 1.2.1.11). Catalysed by aspartate-semialdehyde dehydrogenase: PVLB_07340.
3. L-Aspartate 4-semialdehyde <=> L-Homoserine. L-Homoserine + NAD+ <=> L-Aspartate 4-semialdehyde + NADH + H+ (R01773, EC 1.1.1.3). Catalysed by homoserine dehydrogenase: PVLB_19790. Alternatively: L-Homoserine + NADP+ <=> L-Aspartate 4-semialdehyde + NADPH + H+ (R01775, EC 1.1.1.3). Catalysed by homoserine dehydrogenase: PVLB_19790.
4. L-Homoserine => O-Phospho-L-homoserine. ATP + L-Homoserine <=> ADP + O-Phospho-L-homoserine (R01771, EC 2.7.1.39). Catalysed by homoserine kinase type II: PVLB_00700.
5. O-Phospho-L-homoserine => L-Threonine. O-Phospho-L-homoserine + H2O <=> L-Threonine + Orthophosphate (R01466, EC 4.2.3.1). Catalysed by threonine synthase: PVLB_19785.

[Serine biosynthesis, glycerate-3P => serine (module M00020, complete in this genome)]
1. 3-Phospho-D-glycerate <=> 3-Phosphonooxypyruvate. 3-Phospho-D-glycerate + NAD+ <=> 3-Phosphonooxypyruvate + NADH + H+ (R01513, EC 1.1.1.95). Catalysed by D-3-phosphoglycerate dehydrogenase / 2-oxoglutarate reductase: PVLB_24465.
2. 3-Phosphonooxypyruvate <=> O-Phospho-L-serine. O-Phospho-L-serine + 2-Oxoglutarate <=> 3-Phosphonooxypyruvate + L-Glutamate (R04173, EC 2.6.1.52). Catalysed by phosphoserine aminotransferase: PVLB_06505.
3. O-Phospho-L-serine => L-Serine. O-Phospho-L-serine + H2O <=> L-Serine + Orthophosphate (R00582, EC 3.1.3.3). Catalysed by phosphoserine phosphatase: PVLB_02645.

[Betaine biosynthesis, choline => betaine (module M00555, complete in this genome)]
1. Choline => Betaine aldehyde. Choline + Acceptor <=> Betaine aldehyde + Reduced acceptor (R01025, EC 1.1.99.1). Catalysed by choline dehydrogenase: PVLB_01840.
2. Betaine aldehyde => Betaine. Betaine aldehyde + NAD+ + H2O <=> Betaine + NADH + 2 H+ (R02565, EC 1.2.1.8). Catalysed by betaine-aldehyde dehydrogenase: PVLB_01845, PVLB_21510. Alternatively: Betaine aldehyde + NADP+ + H2O <=> Betaine + NADPH + 2 H+ (R02566, EC 1.2.1.8). Catalysed by betaine-aldehyde dehydrogenase: PVLB_01845, PVLB_21510.

[Glycine cleavage system (module M00621, complete in this genome)]
1. Glycine + Lipoylprotein <=> [Protein]-S8-aminomethyldihydrolipoyllysine + CO2 (R03425, EC 1.4.4.2). Catalysed by glycine cleavage system P protein (glycine dehydrogenase): PVLB_20190, PVLB_24650.
2. [Protein]-S8-aminomethyldihydrolipoyllysine + Tetrahydrofolate <=> Dihydrolipoylprotein + 5,10-Methylenetetrahydrofolate + Ammonia (R04125, EC 2.1.2.10). Catalysed by glycine cleavage system T protein (aminomethyltransferase): PVLB_12375, PVLB_12395, PVLB_20200, gcvT (PVLB_24660).
3. Dihydrolipoylprotein => Lipoylprotein. Dihydrolipoylprotein + NAD+ <=> Lipoylprotein + NADH + H+ (R03815, EC 1.8.1.4). Catalysed by dihydrolipoyl dehydrogenase: PVLB_16285, PVLB_17465, PVLB_25430.
4. From the substrate of step 2: Glycine + Tetrahydrofolate => Ammonia + 5,10-Methylenetetrahydrofolate. Glycine + Tetrahydrofolate + NAD+ <=> 5,10-Methylenetetrahydrofolate + Ammonia + CO2 + NADH + H+ (R01221, EC 1.4.1.27). Catalysed by glycine cleavage system P protein (glycine dehydrogenase): PVLB_20190, PVLB_24650; dihydrolipoyl dehydrogenase: PVLB_16285, PVLB_17465, PVLB_25430; glycine cleavage system T protein (aminomethyltransferase): PVLB_12375, PVLB_12395, PVLB_20200, gcvT; glycine cleavage system H protein: PVLB_20185, PVLB_24655.

[Further reactions]
- L-Aspartate 4-semialdehyde => L-2,4-Diaminobutanoate. L-Glutamate + L-Aspartate 4-semialdehyde <=> 2-Oxoglutarate + L-2,4-Diaminobutanoate (R06977, EC 2.6.1.76). Catalysed by diaminobutyrate-2-oxoglutarate transaminase: PVLB_16470.
- L-Cystathionine <=> L-Cysteine. L-Cystathionine + H2O <=> L-Cysteine + Ammonia + 2-Oxobutanoate (R01001, EC 4.4.1.1). Catalysed by cystathionine gamma-lyase: PVLB_18455.
- L-Threonine <=> Glycine. L-Threonine <=> Glycine + Acetaldehyde (R00751, EC 4.1.2.48). Catalysed by threonine aldolase: PVLB_23670.
- Aminoacetone => Methylglyoxal. Aminoacetone + H2O + Oxygen <=> Methylglyoxal + Ammonia + Hydrogen peroxide (R02529, EC 1.4.3.4). Catalysed by monoamine oxidase: PVLB_02265.
- Creatine => Sarcosine. Creatine + H2O <=> Sarcosine + Urea (R01566, EC 3.5.3.3). Catalysed by creatinase: PVLB_11000.
- Glycine <=> L-Allothreonine. L-Allothreonine <=> Glycine + Acetaldehyde (R06171, EC 4.1.2.48). Catalysed by threonine aldolase: PVLB_23670.
- L-Allothreonine => L-2-Amino-3-oxobutanoic acid. L-Allothreonine + NADP+ <=> L-2-Amino-3-oxobutanoic acid + NADPH + H+ (R10851, EC 1.1.1.381). Catalysed by 3-hydroxy acid dehydrogenase / malonic semialdehyde reductase: PVLB_02910, PVLB_22755.
- L-Threonine => 2-Oxobutanoate. L-Threonine <=> 2-Oxobutanoate + Ammonia (R00996, EC 4.3.1.19). Catalysed by threonine dehydratase: PVLB_01320, PVLB_02405, PVLB_11995, PVLB_18165; L-serine/L-threonine ammonia-lyase: PVLB_10895.
- L-Serine => Phosphatidylserine. CDP-diacylglycerol + L-Serine <=> CMP + Phosphatidylserine (R01800, EC 2.7.8.8). Catalysed by CDP-diacylglycerol---serine O-phosphatidyltransferase: pssA (PVLB_11015); CDP-diacylglycerol---serine O-phosphatidyltransferase: PVLB_03710.
- L-Serine => L-Tryptophan. L-Serine + Indoleglycerol phosphate <=> L-Tryptophan + D-Glyceraldehyde 3-phosphate + H2O (R02722, EC 4.2.1.20). Catalysed by tryptophan synthase alpha chain: trpA (PVLB_00500); tryptophan synthase beta chain: PVLB_00505.
- D-Glycerate <=> Hydroxypyruvate. D-Glycerate + NAD+ <=> Hydroxypyruvate + NADH + H+ (R01388, EC 1.1.1.29, 1.1.1.81). Catalysed by glycerate dehydrogenase: PVLB_21275; glyoxylate/hydroxypyruvate/2-ketogluconate reductase: PVLB_04110.
- D-Glycerate <=> Hydroxypyruvate. D-Glycerate + NADP+ <=> Hydroxypyruvate + NADPH + H+ (R01392, EC 1.1.1.79, 1.1.1.81). Catalysed by glyoxylate/hydroxypyruvate/2-ketogluconate reductase: PVLB_04110.
- D-Glycerate => 2-Phospho-D-glycerate. D-Glycerate + ATP <=> 2-Phospho-D-glycerate + ADP (R08572, EC 2.7.1.165). Catalysed by glycerate 2-kinase: PVLB_12300; glycerate 2-kinase: PVLB_16840.
- 2-Phospho-D-glycerate <=> 3-Phospho-D-glycerate (R01518, EC 5.4.2.12). Catalysed by 2,3-bisphosphoglycerate-independent phosphoglycerate mutase: PVLB_01885.

[Modules complete in this genome]
- Serine biosynthesis, glycerate-3P => serine (M00020)
- Threonine biosynthesis, aspartate => homoserine => threonine (M00018)
- Betaine biosynthesis, choline => betaine (M00555)
- Glycine cleavage system (M00621)
- Betaine degradation, bacteria, betaine => pyruvate (M00975)
